Transport, Outer Membrane Porin in an organism or community that the file does not name
Subsystem of NP_bin_17_pep (JianfengLiu1/Biohydrogen_GEMs_iMeta), a genome-scale metabolic model of an organism or community that the file does not name. It holds 22 reactions.
The model file names no subsystems; reactions are grouped by the subsystem or pathway that their identifiers have in BiGG, VMH, KEGG or MetaCyc, so a group may be only a fragment of its pathway.

1. CO2 transport via diffusion (extracellular to periplasm) (CO2tex)
   CO2 [extracellular space] <-> CO2 [periplasm]
   Genes: none (spontaneous)

2. Hydrogen peroxide transport via diffusion (external) (H2O2tex)
   Hydrogen peroxide [extracellular space] <-> Hydrogen peroxide [periplasm]
   Genes: none (spontaneous)

3. H2O transport via diffusion (extracellular to periplasm) (H2Otex)
   H2O [extracellular space] <-> H2O [periplasm]
   Genes: none (spontaneous)

4. Methanol transport via diffusion (extracellular to periplasm) (MEOHtex)
   Methanol [extracellular space] <-> Methanol [periplasm]
   Genes: none (spontaneous)

5. Oxygen transport via diffusion (extracellular to periplasm) (O2tex)
   O2 [extracellular space] <-> O2 [periplasm]
   Genes: none (spontaneous)

Boundary reactions, extracellular space, both ways: 2',3'-Cyclic AMP; L-alanine-D-glutamate-meso-2,6-diaminoheptanedioate; Adenine; N-Acetyl-D-glucosamine(anhydrous)N-Acetylmuramic acid; D-Alanine; D-Galacturonate; Glycine betaine; Hydrogen; Hypoxanthine; Potassium; Nitrite; Ornithine; Propionate (n-C3:0); L-Proline; Thiamin; D-Xylose; Zinc.